L-proline biosynthesis I in Lactiplantibacillus plantarum WCFS1
Subsystem of LPL_RA11 (Devlin-Moyer/macaw), a genome-scale metabolic model of Lactiplantibacillus plantarum WCFS1. It holds 3 reactions and 3 genes.

1. pyrroline-5-carboxylate reductase;PCA reductase, EC 1.5.1.2
   (S)-1-pyrroline-5-carboxylate + NADH-P-OR-NOP + 2 H+ -> NAD(P)+ + L-proline  (system)
   Genes: lp_0561

2. glutamate 5-kinase;gamma-glutamyl kinase, EC 2.7.2.11
   ATP + L-glutamate -> ADP + gamma-L-glutamyl 5-phosphate  (system)
   Genes: lp_0016

3. glutamate-5-semialdehyde dehydrogenase;gamma-glutamyl phosphate reductase, EC 1.2.1.41
   gamma-L-glutamyl 5-phosphate + NADPH + H+ -> L-glutamate-5-semialdehyde + NADP+ + phosphate  (system)
   Genes: lp_0017

Genes: lp_0017, lp_0561, lp_0016